One subsystem of P1_A12 (Mvgnu/glyclact), a genome-scale metabolic model of an organism or community that the file does not name: 22 reactions and 44 genes.
The model file names no subsystems; reactions are grouped by the subsystem or pathway that their identifiers have in BiGG, VMH, KEGG or MetaCyc, so a group may be only a fragment of its pathway.

reaction | equation | compartment | EC | gene rule | PMID
Enolase | D-Glycerate 2-phosphate <=> H2O + Phosphoenolpyruvate | cytosol | 4.2.1.11 | NNCKHBMJ_03101 | -
Pyruvate kinase | ADP + H+ + Phosphoenolpyruvate => ATP + Pyruvate | cytosol | 2.7.1.40 | NNCKHBMJ_00485 or NNCKHBMJ_00551 or NNCKHBMJ_00812 | -
Pyruvate dehydrogenase | CoA + NAD+ + Pyruvate => Acetyl-CoA + CO2 + NADH | cytosol | 1.2.1.51, 1.2.4.1, 1.8.1.4, 2.3.1.12 | (NNCKHBMJ_03388 and NNCKHBMJ_03390) or (NNCKHBMJ_03388 and NNCKHBMJ_03389 and NNCKHBMJ_03390) | -
Phosphoenolpyruvate synthase | ATP + H2O + Pyruvate => AMP + 2 H+ + Phosphoenolpyruvate + Phosphate | cytosol | 2.7.9.2 | NNCKHBMJ_00780 | -
Glucose-1-phosphatase | D-Glucose 1-phosphate + H2O => D-Glucose + Phosphate | cytosol | 3.1.3.10 | NNCKHBMJ_01731 or NNCKHBMJ_02027 or NNCKHBMJ_04246 | -
Hexokinase (D-glucose:ATP) | ATP + D-Glucose => ADP + D-Glucose 6-phosphate + H+ | cytosol | 2.7.1.1, 2.7.1.2 | NNCKHBMJ_00009 or NNCKHBMJ_02098 or NNCKHBMJ_02151 or NNCKHBMJ_04009 | -
Glucose-6-phosphate phosphatase | D-Glucose 6-phosphate + H2O => D-Glucose + Phosphate | cytosol | 3.1.3.58, 3.1.3.9 | NNCKHBMJ_00195 or NNCKHBMJ_02027 or NNCKHBMJ_04382 | -
Glucose-6-phosphate isomerase | D-Glucose 6-phosphate <=> D-Fructose 6-phosphate | cytosol | 5.3.1.9 | NNCKHBMJ_03486 or NNCKHBMJ_04342 | -
Fructose 6-phosphate aldolase | D-Fructose 6-phosphate <=> Dihydroxyacetone + Glyceraldehyde 3-phosphate | cytosol | 4.1.2 | NNCKHBMJ_00198 or NNCKHBMJ_04163 | -
Fructose-bisphosphate aldolase | D-Fructose 1,6-bisphosphate <=> Dihydroxyacetone phosphate + Glyceraldehyde 3-phosphate | cytosol | 4.1.2.13 | NNCKHBMJ_00627 or NNCKHBMJ_01648 or NNCKHBMJ_01649 or NNCKHBMJ_01840 or NNCKHBMJ_03248 or NNCKHBMJ_04278 | -
Triose-phosphate isomerase | Dihydroxyacetone phosphate <=> Glyceraldehyde 3-phosphate | cytosol | 5.3.1.1 | NNCKHBMJ_04191 | -
Glyceraldehyde-3-phosphate dehydrogenase | Glyceraldehyde 3-phosphate + NAD+ + Phosphate <=> 3-Phospho-D-glyceroyl phosphate + H+ + NADH | cytosol | 1.2.1.12, 1.2.1.59 | NNCKHBMJ_00619 or NNCKHBMJ_00850 | -
Glyceraldehyde-3-phosphate dehydrogenase (NAD(P)+) (phosphorylating) | 3-Phospho-D-glyceroyl phosphate + H+ + NADPH => Glyceraldehyde 3-phosphate + NADP+ + Phosphate | cytosol | 1.2.1.13, 1.2.1.59 | NNCKHBMJ_00850 | -
Phosphoglycerate kinase | 3-Phospho-D-glycerate + ATP <=> 3-Phospho-D-glyceroyl phosphate + ADP | cytosol | 2.7.2.3 | NNCKHBMJ_03249 | -
Phosphofructokinase | ATP + D-Fructose 6-phosphate => ADP + D-Fructose 1,6-bisphosphate + H+ | cytosol | 2.7.1.11 | NNCKHBMJ_00672 or NNCKHBMJ_04195 | -
Fructose-bisphosphatase | D-Fructose 1,6-bisphosphate + H2O => D-Fructose 6-phosphate + Phosphate | cytosol | 3.1.3.11 | NNCKHBMJ_01731 or NNCKHBMJ_03253 or NNCKHBMJ_03696 or NNCKHBMJ_04187 | -
Glucose-6-phosphateisomerase,glycosome | Alpha-D-glucose 6 phosphate <=> D-Fructose 6-phosphate | cytosol | - | - | -
Glucose-1-phosphatase | D-Glucose 1-phosphate + H2O => D-Glucose + Phosphate | periplasm | 3.1.3.10 | NNCKHBMJ_00405 or NNCKHBMJ_01067 | -
Glucose-1-phosphate adenylyltransferase | ATP + D-Glucose 1-phosphate + H+ => ADPglucose + Diphosphate | cytosol | 2.7.7.27 | NNCKHBMJ_01437 | -
Phosphoglycerate mutase | D-Glycerate 2-phosphate <=> 3-Phospho-D-glycerate | cytosol | 5.4.2.1, 5.4.2.11, 5.4.2.12 | NNCKHBMJ_00105 or NNCKHBMJ_01604 or NNCKHBMJ_03517 | -
1,4-alpha-glucan branching enzyme (glycogen -> bglycogen) | Glycogen C6H10O5 => Branching glycogen | cytosol | 2.4.1.18 | NNCKHBMJ_01439 | -
Glycogen debranching enzyme (bglycogen -> glycogen) | Branching glycogen => Glycogen C6H10O5 | cytosol | 2.4.1.18 | NNCKHBMJ_01438 | -

Genes: NNCKHBMJ_03101, NNCKHBMJ_00198, NNCKHBMJ_04163, NNCKHBMJ_00627, NNCKHBMJ_01648, NNCKHBMJ_01649, NNCKHBMJ_01840, NNCKHBMJ_03248, NNCKHBMJ_04278, NNCKHBMJ_01731, NNCKHBMJ_03253, NNCKHBMJ_03696, NNCKHBMJ_04187, NNCKHBMJ_02027, NNCKHBMJ_04246, NNCKHBMJ_00405, NNCKHBMJ_01067, NNCKHBMJ_00195, NNCKHBMJ_04382, NNCKHBMJ_00619, NNCKHBMJ_00850, NNCKHBMJ_01439, NNCKHBMJ_01438, NNCKHBMJ_01437, NNCKHBMJ_00009, NNCKHBMJ_02098, NNCKHBMJ_02151, NNCKHBMJ_04009, NNCKHBMJ_03388, NNCKHBMJ_03390, NNCKHBMJ_03389, NNCKHBMJ_00672, NNCKHBMJ_04195, NNCKHBMJ_03486, NNCKHBMJ_04342, NNCKHBMJ_03249, NNCKHBMJ_00105, NNCKHBMJ_01604, NNCKHBMJ_03517, NNCKHBMJ_00780, NNCKHBMJ_00485, NNCKHBMJ_00551, NNCKHBMJ_00812, NNCKHBMJ_04191

Subsystem: Glycolysis / Gluconeogenesis